MegaModel for ASV00081 from 2 GCFs (ModelSEED/ProjectNotebooks): Histidine metabolism
Organism: an organism or community that the file does not name
13 reactions and 12 genes.
The model file names no subsystems; reactions are grouped by the subsystem or pathway that their identifiers have in BiGG, VMH, KEGG or MetaCyc, so a group may be only a fragment of its pathway.

reaction | equation | compartment | EC | gene rule | PMID
HISTP: histidinol-phosphatase | L-Histidinol phosphate + H2O => L-Histidinol + phosphate | cytosol | 3.1.3.15 | 1120974.3.599_11_8.peg | -
HISTDOX: L-histidinol:NAD+ oxidoreductase | L-Histidinol + NAD+ <=> L-Histidinal + H+ + NADH | cytosol | - | g.29550.CDS.254 or g.29550.CDS.254 | -
HISTLOX: L-histidinal:NAD+ oxidoreductase | H2O + L-Histidinal + NAD+ => 2 H+ + L-histidine + NADH | cytosol | - | g.29550.CDS.254 or g.29550.CDS.254 | -
HISD: Histidase | L-histidine => Urocanate + Ammonium | cytosol | 4.3.1.3 | g.29550.CDS.2116 or g.29550.CDS.2324 | -
URCN: Urocanase | H2O + Urocanate => 4-Imidazolone-5-propanoate | cytosol | 4.2.1.49 | g.29550.CDS.2772 | -
IZPN: Imidazolonepropionase | 4-Imidazolone-5-propanoate + H2O => N-Formimidoyl-L-glutamate + H+ | cytosol | 3.5.2.7 | g.29550.CDS.2005 or g.29550.CDS.189 | -
PRPPS: Phosphoribosylpyrophosphate Synthetase | ATP + alpha-D-Ribose 5-phosphate <=> AMP + H+ + 5-Phospho-alpha-D-ribose 1-diphosphate | cytosol | 2.7.6.1 | g.29550.CDS.137 | -
ATPPRT: ATP phosphoribosyltransferase | 5-Phospho-alpha-D-ribose 1-diphosphate + ATP => 1-(5-Phosphoribosyl)-ATP + Diphosphate | cytosol | 2.4.2.17 | 1120974.3.596_1.peg | -
PRATPP: phosphoribosyl-ATP pyrophosphatase | H2O + 1-(5-Phosphoribosyl)-ATP => H+ + Diphosphate + 1-(5-Phosphoribosyl)-AMP | cytosol | 3.6.1.31 | 1120974.3.603_5_4.peg | -
PRAMPC: phosphoribosyl-AMP cyclohydrolase | 1-(5-Phosphoribosyl)-AMP + H2O => 1-(5-Phosphoribosyl)-5-[(5-phosphoribosylamino)methylideneamino]imidazole-4-carboxamide | cytosol | 3.5.4.19 | 1120974.3.603_5_4.peg | -
PRMICI: 1-(5-phosphoribosyl)-5-[(5-phosphoribosylamino)methylideneamino)imidazole-4-carboxamide isomerase | 1-(5-Phosphoribosyl)-5-[(5-phosphoribosylamino)methylideneamino]imidazole-4-carboxamide <=> 5-[(5-phospho-1-deoxyribulos-1-ylamino)methylideneamino]-1-(5-phosphoribosyl)imidazole-4-carboxamide | cytosol | 5.3.1.16 | 1120974.3.601_6.peg | -
IG3PS: Imidazole-glycerol-3-phosphate synthase | 5-[(5-phospho-1-deoxyribulos-1-ylamino)methylideneamino]-1-(5-phosphoribosyl)imidazole-4-carboxamide + L-glutamine => D-erythro-1-(Imidazol-4-yl)glycerol 3-phosphate + 5-Amino-1-(5-Phospho-D-ribosyl)imidazole-4-carboxamide + L-glutamate + H+ | cytosol | 2.4.2.- | 1120974.3.600_7.peg | -
IGPDH: imidazoleglycerol-phosphate dehydratase | D-erythro-1-(Imidazol-4-yl)glycerol 3-phosphate => H2O + 3-(Imidazol-4-yl)-2-oxopropyl phosphate | cytosol | 4.2.1.19 | 1120974.3.599_11_8.peg | -

Genes: 1120974.3.596_1.peg, g.29550.CDS.2116, g.29550.CDS.2324, g.29550.CDS.254, 1120974.3.599_11_8.peg, 1120974.3.600_7.peg, g.29550.CDS.2005, g.29550.CDS.189, 1120974.3.603_5_4.peg, 1120974.3.601_6.peg, g.29550.CDS.137, g.29550.CDS.2772